SRR9274647.asm1 (Gibbons-Lab/2021_microbiome_course_data): Glycerophospholipid metabolism
Organism: an organism or community that the file does not name
88 reactions and 9 genes.
The model file names no subsystems; reactions are grouped by the subsystem or pathway that their identifiers have in BiGG, VMH, KEGG or MetaCyc, so a group may be only a fragment of its pathway.

1. 2-acyl-glycerophospho-ethanolamine acyltransferase (n-C12:0) (2AGPEAT120)
   2-Acyl-sn-glycero-3-phosphoethanolamine (n-C12:0) + ATP + Dodecanoate (n-C12:0) => AMP + Phosphatidylethanolamine (didodecanoyl, n-C12:0) + Diphosphate  (cytosol)
   Genes: k141_17_28

2. 2-acyl-glycerophospho-ethanolamine acyltransferase (n-C14:0) (2AGPEAT140)
   2-Acyl-sn-glycero-3-phosphoethanolamine (n-C14:0) + ATP + Tetradecanoate (n-C14:0) => AMP + Phosphatidylethanolamine (ditetradecanoyl, n-C14:0) + Diphosphate  (cytosol)
   Genes: k141_17_28

3. 2-acyl-glycerophospho-ethanolamine acyltransferase (n-C16:0) (2AGPEAT160), EC 2.3.1.40
   2-Acyl-sn-glycero-3-phosphoethanolamine (n-C16:0) + ATP + Hexadecanoate (n-C16:0) => AMP + Phosphatidylethanolamine (dihexadecanoyl, n-C16:0) + Diphosphate  (cytosol)
   Genes: k141_17_28

4. 2-acyl-glycerophospho-ethanolamine acyltransferase (n-C18:0) (2AGPEAT180), EC 2.3.1.40
   2-Acyl-sn-glycero-3-phosphoethanolamine (n-C18:0) + ATP + Octadecanoate (n-C18:0) => AMP + Phosphatidylethanolamine (dioctadecanoyl, n-C18:0) + Diphosphate  (cytosol)
   Genes: k141_17_28

5. 2-acyl-glycerophospho-ethanolamine acyltransferase (n-C18:1) (2AGPEAT181)
   2-Acyl-sn-glycero-3-phosphoethanolamine (n-C18:1) + ATP + Octadecenoate (n-C18:1) => AMP + Phosphatidylethanolamine (dioctadec-11-enoyl, n-C18:1) + Diphosphate  (cytosol)
   Genes: k141_17_28

6. 2-acyl-glycerophospho-glycerol acyltransferase (n-C12:0) (2AGPGAT120)
   2-Acyl-sn-glycero-3-phosphoglycerol (n-C12:0) + ATP + Dodecanoate (n-C12:0) => AMP + Phosphatidylglycerol (didodecanoyl, n-C12:0) + Diphosphate  (cytosol)
   Genes: k141_17_28

7. 2-acyl-glycerophospho-glycerol acyltransferase (n-C14:0) (2AGPGAT140)
   2-Acyl-sn-glycero-3-phosphoglycerol (n-C14:0) + ATP + Tetradecanoate (n-C14:0) => AMP + Phosphatidylglycerol (ditetradecanoyl, n-C14:0) + Diphosphate  (cytosol)
   Genes: k141_17_28

8. 2-acyl-glycerophospho-glycerol acyltransferase (n-C16:0) (2AGPGAT160)
   2-Acyl-sn-glycero-3-phosphoglycerol (n-C16:0) + ATP + Hexadecanoate (n-C16:0) => AMP + Phosphatidylglycerol (dihexadecanoyl, n-C16:0) + Diphosphate  (cytosol)
   Genes: k141_17_28

9. Cardiolipin synthase (n-C16:0) (CLPNS160)
   2 Phosphatidylglycerol (dihexadecanoyl, n-C16:0) <=> Cardiolipin (tetrahexadecanoyl, n-C16:0) + Glycerol  (cytosol)

10. CLS
   CDP-1,2-dihexadecanoylglycerol + Phosphatidylglycerol (dihexadecanoyl, n-C16:0) <=> Cardiolipin (tetrahexadecanoyl, n-C16:0) + CMP + H+  (cytosol)

11. 2-acyl-glycerophospho-glycerol acyltransferase (n-C18:0) (2AGPGAT180)
   2-Acyl-sn-glycero-3-phosphoglycerol (n-C18:0) + ATP + Octadecanoate (n-C18:0) => AMP + Phosphatidylglycerol (dioctadecanoyl, n-C18:0) + Diphosphate  (cytosol)
   Genes: k141_17_28

12. 2-acyl-glycerophospho-glycerol acyltransferase (n-C18:1) (2AGPGAT181)
   2-Acyl-sn-glycero-3-phosphoglycerol (n-C18:1) + ATP + Octadecenoate (n-C18:1) => AMP + Phosphatidylglycerol (dioctadec-11-enoyl, n-C18:1) + Diphosphate  (cytosol)
   Genes: k141_17_28

13. Diacylglycerol kinase (n-C14:0) (DAGK140)
   1,2-Diacyl-sn-glycerol (ditetradecanoyl, n-C14:0) + ATP => ADP + H+ + 1,2-ditetradecanoyl-sn-glycerol 3-phosphate  (cytosol)

14. CDP-diacylglycerol synthetase (n-C14:0) (DASYN140), EC 2.7.7.41
   CTP + H+ + 1,2-ditetradecanoyl-sn-glycerol 3-phosphate => CDP-1,2-ditetradecanoylglycerol + Diphosphate  (cytosol)
   Genes: k141_20_198

15. Phosphatidylglycerol synthase (n-C14:0) (PGSA140)
   CDP-1,2-ditetradecanoylglycerol + Glycerol 3-phosphate => CMP + H+ + Phosphatidylglycerophosphate (ditetradecanoyl, n-C14:0)  (cytosol)
   Genes: k141_19_118 or k141_20_209

16. Diacylglycerol kinase (n-C14:1) (DAGK141)
   1,2-Diacyl-sn-glycerol (ditetradec-7-enoyl, n-C14:1) + ATP => ADP + H+ + 1,2-ditetradec-7-enoyl-sn-glycerol 3-phosphate  (cytosol)

17. CDP-diacylglycerol synthetase (n-C14:1) (DASYN141), EC 2.7.7.41
   CTP + H+ + 1,2-ditetradec-7-enoyl-sn-glycerol 3-phosphate => CDP-1,2-ditetradec-7-enoylglycerol + Diphosphate  (cytosol)
   Genes: k141_20_198

18. Phosphatidylglycerol synthase (n-C14:1) (PGSA141)
   CDP-1,2-ditetradec-7-enoylglycerol + Glycerol 3-phosphate => CMP + H+ + Phosphatidylglycerophosphate (ditetradec-7-enoyl, n-C14:1)  (cytosol)
   Genes: k141_19_118 or k141_20_209

19. Diacylglycerol kinase (n-C16:0) (DAGK160), EC 2.7.1.107
   1,2-Diacyl-sn-glycerol (dihexadecanoyl, n-C16:0) + ATP => ADP + H+ + 1,2-dihexadecanoyl-sn-glycerol 3-phosphate  (cytosol)
   Genes: k141_5_13

20. CDP-diacylglycerol synthetase (n-C16:0) (DASYN160), EC 2.7.7.41
   CTP + H+ + 1,2-dihexadecanoyl-sn-glycerol 3-phosphate => CDP-1,2-dihexadecanoylglycerol + Diphosphate  (cytosol)
   Genes: k141_20_198

21. CDP-Diacylglycerol pyrophostatase (n-C16:0) (CDAPPA160), EC 3.6.1.26
   CDP-1,2-dihexadecanoylglycerol + H2O => CMP + 2 H+ + 1,2-dihexadecanoyl-sn-glycerol 3-phosphate  (cytosol)

22. Phosphatidylglycerol synthase (n-C16:0) (PGSA160), EC 2.7.8.5
   CDP-1,2-dihexadecanoylglycerol + Glycerol 3-phosphate => CMP + H+ + Phosphatidylglycerophosphate (dihexadecanoyl, n-C16:0)  (cytosol)
   Genes: k141_19_118 or k141_20_209

23. Phosphatidylglycerol phosphate phosphatase (n-C16:0) (PGPP160), EC 3.1.3.27
   H2O + Phosphatidylglycerophosphate (dihexadecanoyl, n-C16:0) => Phosphatidylglycerol (dihexadecanoyl, n-C16:0) + Phosphate  (cytosol)
   Genes: k141_26_10

24. Diacylglycerol kinase (n-C16:1) (DAGK161)
   1,2-Diacyl-sn-glycerol (dihexadec-9-enoyl, n-C16:1) + ATP => ADP + H+ + 1,2-dihexadec-9-enoyl-sn-glycerol 3-phosphate  (cytosol)

25. CDP-diacylglycerol synthetase (n-C16:1) (DASYN161), EC 2.7.7.41
   CTP + H+ + 1,2-dihexadec-9-enoyl-sn-glycerol 3-phosphate => CDP-1,2-dihexadec-9-enoylglycerol + Diphosphate  (cytosol)
   Genes: k141_20_198

26. Phosphatidylglycerol synthase (n-C16:1) (PGSA161), EC 2.7.8.5
   CDP-1,2-dihexadec-9-enoylglycerol + Glycerol 3-phosphate => CMP + H+ + Phosphatidylglycerophosphate (dihexadec-9-enoyl, n-C16:1)  (cytosol)
   Genes: k141_19_118 or k141_20_209

27. Diacylglycerol kinase (n-C18:0) (DAGK180)
   1,2-Diacyl-sn-glycerol (dioctadecanoyl, n-C18:0) + ATP => ADP + H+ + 1,2-dioctadecanoyl-sn-glycerol 3-phosphate  (cytosol)

28. CDP-diacylglycerol synthetase (n-C18:0) (DASYN180), EC 2.7.7.41
   CTP + H+ + 1,2-dioctadecanoyl-sn-glycerol 3-phosphate => CDP-1,2-dioctadecanoylglycerol + Diphosphate  (cytosol)
   Genes: k141_20_198

29. Phosphatidylglycerol synthase (n-C18:0) (PGSA180), EC 2.7.8.5
   CDP-1,2-dioctadecanoylglycerol + Glycerol 3-phosphate => CMP + H+ + Phosphatidylglycerophosphate (dioctadecanoyl, n-C18:0)  (cytosol)
   Genes: k141_19_118 or k141_20_209

30. Diacylglycerol kinase (n-C18:1) (DAGK181)
   1,2-Diacyl-sn-glycerol (dioctadec-11-enoyl, n-C18:1) + ATP => ADP + H+ + 1,2-dioctadec-11-enoyl-sn-glycerol 3-phosphate  (cytosol)

31. CDP-diacylglycerol synthetase (n-C18:1) (DASYN181), EC 2.7.7.41
   CTP + H+ + 1,2-dioctadec-11-enoyl-sn-glycerol 3-phosphate => CDP-1,2-dioctadec-11-enoylglycerol + Diphosphate  (cytosol)
   Genes: k141_20_198

32. Phosphatidylglycerol synthase (n-C18:1) (PGSA181), EC 2.7.8.5
   CDP-1,2-dioctadec-11-enoylglycerol + Glycerol 3-phosphate => CMP + H+ + Phosphatidylglycerophosphate (dioctadec-11-enoyl, n-C18:1)  (cytosol)
   Genes: k141_19_118 or k141_20_209

33. Glycerol 3 phosphate dehydrogenase  NAD (G3PD1ir), EC 1.1.1.8, 1.1.1.94
   Dihydroxyacetone phosphate + H+ + NADH <=> Glycerol 3-phosphate + NAD+  (cytosol)
   Genes: k141_12_35

34. Glycerol-3-phosphate acyltransferase (C12:0) (G3PAT120), EC 2.3.1.15
   Dodecanoyl-ACP (n-C12:0ACP) + Glycerol 3-phosphate => 1-dodecanoyl-sn-glycerol 3-phosphate + Acyl carrier protein  (cytosol)

35. 1-tetradecanoyl-sn-glycerol 3-phosphate O-acyltransferase (n-C12:0) (AGPAT120), EC 2.3.1.51
   1-dodecanoyl-sn-glycerol 3-phosphate + Dodecanoyl-ACP (n-C12:0ACP) => Acyl carrier protein + 1,2-didodecanoyl-sn-glycerol 3-phosphate  (cytosol)
   Genes: k141_19_107

36. CDP-diacylglycerol synthetase (n-C12:0) (DASYN120), EC 2.7.7.41
   CTP + H+ + 1,2-didodecanoyl-sn-glycerol 3-phosphate => CDP-1,2-didodecanoylglycerol + Diphosphate  (cytosol)
   Genes: k141_20_198

37. Phosphatidylglycerol synthase (n-C12:0) (PGSA120), EC 2.7.8.5
   CDP-1,2-didodecanoylglycerol + Glycerol 3-phosphate => CMP + H+ + Phosphatidylglycerophosphate (didodecanoyl, n-C12:0)  (cytosol)
   Genes: k141_19_118 or k141_20_209

38. Glycerol-3-phosphate acyltransferase (C14:1) (G3PAT141), EC 2.3.1.15
   Glycerol 3-phosphate + Cis-tetradec-7-enoyl-[acyl-carrier protein] (n-C14:1) => 1-tetradec-7-enoyl-sn-glycerol 3-phosphate + Acyl carrier protein  (cytosol)

39. 1-tetradec-7-enoyl-sn-glycerol 3-phosphate O-acyltransferase (n-C14:1) (AGPAT141), EC 2.3.1.51
   1-tetradec-7-enoyl-sn-glycerol 3-phosphate + Cis-tetradec-7-enoyl-[acyl-carrier protein] (n-C14:1) => Acyl carrier protein + 1,2-ditetradec-7-enoyl-sn-glycerol 3-phosphate  (cytosol)
   Genes: k141_19_107

40. Glycerol-3-phosphate acyltransferase (C16:1) (G3PAT161), EC 2.3.1.15
   Glycerol 3-phosphate + Cis-hexadec-9-enoyl-[acyl-carrier protein] (n-C16:1) => 1-hexadec-9-enoyl-sn-glycerol 3-phosphate + Acyl carrier protein  (cytosol)

41. 1-hexadec-7-enoyl-sn-glycerol 3-phosphate O-acyltransferase (n-C16:1) (AGPAT161), EC 2.3.1.51
   1-hexadec-9-enoyl-sn-glycerol 3-phosphate + Cis-hexadec-9-enoyl-[acyl-carrier protein] (n-C16:1) => Acyl carrier protein + 1,2-dihexadec-9-enoyl-sn-glycerol 3-phosphate  (cytosol)
   Genes: k141_19_107

42. Glycerophosphodiester phosphodiesterase (Glycerophosphocholine) (GPDDA1), EC 3.1.4.2, 3.1.4.46
   Sn-Glycero-3-phosphocholine + H2O => Choline + Glycerol 3-phosphate + H+  (cytosol)
   Genes: k141_5_25

43. Glycerophosphodiester phosphodiesterase (Glycerophosphoethanolamine) (GPDDA2), EC 3.1.4.2, 3.1.4.46
   Sn-Glycero-3-phosphoethanolamine + H2O => Ethanolamine + Glycerol 3-phosphate + H+  (cytosol)
   Genes: k141_5_25

44. Glycerophosphodiester phosphodiesterase (Glycerophosphoinositol) (GPDDA5), EC 3.1.4.44
   Sn-Glycero-3-phospho-1-inositol + H2O => Glycerol 3-phosphate + H+ + Myo-Inositol  (cytosol)
   Genes: k141_5_25

45. Lysophospholipase L2 (2-acylglycerophosphoglycerol, n-C14:1) (LPLIPAL2G141)
   2-Acyl-sn-glycero-3-phosphoglycerol (n-C14:1) + H2O => Glycerophosphoglycerol + H+ + Tetradecenoate (n-C14:1)  (cytosol)

46. Glycerophosphodiester phosphodiesterase (Glycerophosphoglycerol) (GPDDA4), EC 3.1.4.46
   Glycerophosphoglycerol + H2O => Glycerol 3-phosphate + Glycerol + H+  (cytosol)
   Genes: k141_5_25

47. 2-acyl-glycerophospho-ethanolamine acyltransferase (n-C14:1) (2AGPEAT141)
   2-Acyl-sn-glycero-3-phosphoethanolamine (n-C14:1) + ATP + Tetradecenoate (n-C14:1) => AMP + Phosphatidylethanolamine (ditetradec-7-enoyl, n-C14:1) + Diphosphate  (cytosol)
   Genes: k141_17_28

48. 2-acyl-glycerophospho-glycerol acyltransferase (n-C14:1) (2AGPGAT141)
   2-Acyl-sn-glycero-3-phosphoglycerol (n-C14:1) + ATP + Tetradecenoate (n-C14:1) => AMP + Phosphatidylglycerol (ditetradec-7-enoyl, n-C14:1) + Diphosphate  (cytosol)
   Genes: k141_17_28

49. Lysophospholipase L2 (2-acylglycerophosphoglycerol, n-C16:1) (LPLIPAL2G161)
   2-Acyl-sn-glycero-3-phosphoglycerol (n-C16:1) + H2O => Glycerophosphoglycerol + H+ + Hexadecenoate (n-C16:1)  (cytosol)

50. 2-acyl-glycerophospho-ethanolamine acyltransferase (n-C16:1) (2AGPEAT161)
   2-Acyl-sn-glycero-3-phosphoethanolamine (n-C16:1) + ATP + Hexadecenoate (n-C16:1) => AMP + Phosphatidylethanolamine (dihexadec-9enoyl, n-C16:1) + Diphosphate  (cytosol)
   Genes: k141_17_28

51. 2-acyl-glycerophospho-glycerol acyltransferase (n-C16:1) (2AGPGAT161)
   2-Acyl-sn-glycero-3-phosphoglycerol (n-C16:1) + ATP + Hexadecenoate (n-C16:1) => AMP + Phosphatidylglycerol (dihexadec-9-enoyl, n-C16:1) + Diphosphate  (cytosol)
   Genes: k141_17_28

52. Phosphatidate phosphatase (periplasmic, n-C14:1) (PAPA141pp)
   H2O + 1,2-ditetradec-7-enoyl-sn-glycerol 3-phosphate => 1,2-Diacyl-sn-glycerol (ditetradec-7-enoyl, n-C14:1) + Phosphate  (periplasm)

53. Phosphatidate phosphatase (periplasmic, n-C16:0) (PAPA160pp), EC 3.1.3.4
   H2O + 1,2-dihexadecanoyl-sn-glycerol 3-phosphate => 1,2-Diacyl-sn-glycerol (dihexadecanoyl, n-C16:0) + Phosphate  (periplasm)

54. Phosphatidate phosphatase (periplasmic, n-C16:1) (PAPA161pp)
   H2O + 1,2-dihexadec-9-enoyl-sn-glycerol 3-phosphate => 1,2-Diacyl-sn-glycerol (dihexadec-9-enoyl, n-C16:1) + Phosphate  (periplasm)

55. Phosphatidylglycerol phosphate phosphatase (periplasm, n-C14:0) (PGPP120pp), EC 3.1.3.27
   H2O + Phosphatidylglycerophosphate (didodecanoyl, n-C12:0) => Phosphatidylglycerol (didodecanoyl, n-C12:0) + Phosphate  (periplasm)

56. Phospholipase A1 (phosphatidylglycerol, n-C12:0) (periplasm) (PLIPA1G120pp)
   H2O + Phosphatidylglycerol (didodecanoyl, n-C12:0) => 2-Acyl-sn-glycero-3-phosphoglycerol (n-C12:0) + Dodecanoate (n-C12:0) + H+  (periplasm)

57. Phospholipase A2 (phosphatidylglycerol, n-C12:0) (periplasm) (PLIPA2G120pp)
   H2O + Phosphatidylglycerol (didodecanoyl, n-C12:0) => 1-Acyl-sn-glycero-3-phosphoglycerol (n-C12:0) + Dodecanoate (n-C12:0) + H+  (periplasm)

58. Lysophospholipase L1 (2-acylglycerophosphoglycerol, n-C12:0) (periplasm) (LPLIPAL1G120pp)
   1-Acyl-sn-glycero-3-phosphoglycerol (n-C12:0) + H2O => Dodecanoate (n-C12:0) + Glycerophosphoglycerol + H+  (periplasm)

59. Phosphatidylglycerol phosphate phosphatase (periplasm, n-C14:0) (PGPP140pp)
   H2O + Phosphatidylglycerophosphate (ditetradecanoyl, n-C14:0) => Phosphatidylglycerol (ditetradecanoyl, n-C14:0) + Phosphate  (periplasm)

60. Cardiolipin synthase (periplasmic, n-C14:0) (CLPNS140pp)
   2 Phosphatidylglycerol (ditetradecanoyl, n-C14:0) <=> Cardiolipin (tetratetradecanoyl, n-C14:0) + Glycerol  (periplasm)

61. Cardiolipin hydrolase (periplasm, n-C14:0) (CLPNH140pp)
   Cardiolipin (tetratetradecanoyl, n-C14:0) + H2O => H+ + 1,2-ditetradecanoyl-sn-glycerol 3-phosphate + Phosphatidylglycerol (ditetradecanoyl, n-C14:0)  (periplasm)

62. Phosphatidate phosphatase (periplasmic, n-C14:0) (PAPA140pp)
   H2O + 1,2-ditetradecanoyl-sn-glycerol 3-phosphate => 1,2-Diacyl-sn-glycerol (ditetradecanoyl, n-C14:0) + Phosphate  (periplasm)

63. Phospholipase A1 (phosphatidylglycerol, n-C14:0) (periplasm) (PLIPA1G140pp)
   H2O + Phosphatidylglycerol (ditetradecanoyl, n-C14:0) => 2-Acyl-sn-glycero-3-phosphoglycerol (n-C14:0) + H+ + Tetradecanoate (n-C14:0)  (periplasm)

64. Cardiolipin synthase (periplasmic, n-C18:0) (CLPNS180pp)
   2 Phosphatidylglycerol (dioctadecanoyl, n-C18:0) <=> Cardiolipin (tetraoctadecanoyl, n-C18:0) + Glycerol  (periplasm)

65. Cardiolipin hydrolase (periplasm, n-C18:0) (CLPNH180pp)
   Cardiolipin (tetraoctadecanoyl, n-C18:0) + H2O => H+ + 1,2-dioctadecanoyl-sn-glycerol 3-phosphate + Phosphatidylglycerol (dioctadecanoyl, n-C18:0)  (periplasm)

66. Phosphatidate phosphatase (periplasmic, n-C18:0) (PAPA180pp)
   H2O + 1,2-dioctadecanoyl-sn-glycerol 3-phosphate => 1,2-Diacyl-sn-glycerol (dioctadecanoyl, n-C18:0) + Phosphate  (periplasm)

67. Phospholipase A1 (phosphatidylglycerol, n-C18:0) (periplasm) (PLIPA1G180pp)
   H2O + Phosphatidylglycerol (dioctadecanoyl, n-C18:0) => 2-Acyl-sn-glycero-3-phosphoglycerol (n-C18:0) + H+ + Octadecanoate (n-C18:0)  (periplasm)

68. Cardiolipin synthase (periplasmic, n-C18:1) (CLPNS181pp)
   2 Phosphatidylglycerol (dioctadec-11-enoyl, n-C18:1) <=> Cardiolipin (tetraoctadec-11-enoyl, n-C18:1) + Glycerol  (periplasm)

69. Cardiolipin hydrolase (periplasm, n-C18:1) (CLPNH181pp)
   Cardiolipin (tetraoctadec-11-enoyl, n-C18:1) + H2O => H+ + 1,2-dioctadec-11-enoyl-sn-glycerol 3-phosphate + Phosphatidylglycerol (dioctadec-11-enoyl, n-C18:1)  (periplasm)

70. Phosphatidate phosphatase (periplasmic, n-C18:1) (PAPA181pp)
   H2O + 1,2-dioctadec-11-enoyl-sn-glycerol 3-phosphate => 1,2-Diacyl-sn-glycerol (dioctadec-11-enoyl, n-C18:1) + Phosphate  (periplasm)

71. Phospholipase A1 (phosphatidylglycerol, n-C18:1) (periplasm) (PLIPA1G181pp)
   H2O + Phosphatidylglycerol (dioctadec-11-enoyl, n-C18:1) => 2-Acyl-sn-glycero-3-phosphoglycerol (n-C18:1) + H+ + Octadecenoate (n-C18:1)  (periplasm)

72. Phosphatidylglycerol phosphate phosphatase (periplasm, n-C14:1) (PGPP141pp)
   H2O + Phosphatidylglycerophosphate (ditetradec-7-enoyl, n-C14:1) => Phosphatidylglycerol (ditetradec-7-enoyl, n-C14:1) + Phosphate  (periplasm)

73. Phospholipase A1 (phosphatidylglycerol, n-C14:1) (periplasm) (PLIPA1G141pp)
   H2O + Phosphatidylglycerol (ditetradec-7-enoyl, n-C14:1) => 2-Acyl-sn-glycero-3-phosphoglycerol (n-C14:1) + H+ + Tetradecenoate (n-C14:1)  (periplasm)

74. Phosphatidylglycerol phosphate phosphatase (periplasm, n-C16:0) (PGPP160pp), EC 3.1.3.27
   H2O + Phosphatidylglycerophosphate (dihexadecanoyl, n-C16:0) => Phosphatidylglycerol (dihexadecanoyl, n-C16:0) + Phosphate  (periplasm)

75. Phospholipase A1 (phosphatidylglycerol, n-C16:0) (periplasm) (PLIPA1G160pp)
   H2O + Phosphatidylglycerol (dihexadecanoyl, n-C16:0) => 2-Acyl-sn-glycero-3-phosphoglycerol (n-C16:0) + H+ + Hexadecanoate (n-C16:0)  (periplasm)

76. Phosphatidylglycerol phosphate phosphatase (periplasm, n-C16:1) (PGPP161pp), EC 3.1.3.27
   H2O + Phosphatidylglycerophosphate (dihexadec-9-enoyl, n-C16:1) => Phosphatidylglycerol (dihexadec-9-enoyl, n-C16:1) + Phosphate  (periplasm)

77. Phospholipase A1 (phosphatidylglycerol, n-C16:1) (periplasm) (PLIPA1G161pp)
   H2O + Phosphatidylglycerol (dihexadec-9-enoyl, n-C16:1) => 2-Acyl-sn-glycero-3-phosphoglycerol (n-C16:1) + H+ + Hexadecenoate (n-C16:1)  (periplasm)

78. Phosphatidylglycerol phosphate phosphatase (periplasm, n-C18:0) (PGPP180pp), EC 3.1.3.27
   H2O + Phosphatidylglycerophosphate (dioctadecanoyl, n-C18:0) => Phosphatidylglycerol (dioctadecanoyl, n-C18:0) + Phosphate  (periplasm)

79. Phosphatidylglycerol phosphate phosphatase (periplasm, n-C18:1) (PGPP181pp), EC 3.1.3.27
   H2O + Phosphatidylglycerophosphate (dioctadec-11-enoyl, n-C18:1) => Phosphatidylglycerol (dioctadec-11-enoyl, n-C18:1) + Phosphate  (periplasm)

80. Phospholipase A1 (phosphatidylethanolamine, n-C12:0) (periplasm) (PLIPA1E120pp)
   H2O + Phosphatidylethanolamine (didodecanoyl, n-C12:0) => 2-Acyl-sn-glycero-3-phosphoethanolamine (n-C12:0) + Dodecanoate (n-C12:0) + H+  (periplasm)

81. Phospholipase A1 (phosphatidylethanolamine, n-C14:0) (periplasm) (PLIPA1E140pp)
   H2O + Phosphatidylethanolamine (ditetradecanoyl, n-C14:0) => 2-Acyl-sn-glycero-3-phosphoethanolamine (n-C14:0) + H+ + Tetradecanoate (n-C14:0)  (periplasm)

82. Phospholipase A1 (phosphatidylethanolamine, n-C14:1) (periplasm) (PLIPA1E141pp)
   H2O + Phosphatidylethanolamine (ditetradec-7-enoyl, n-C14:1) => 2-Acyl-sn-glycero-3-phosphoethanolamine (n-C14:1) + H+ + Tetradecenoate (n-C14:1)  (periplasm)

83. Phospholipase A1 (phosphatidylethanolamine, n-C16:0) (periplasm) (PLIPA1E160pp), EC 3.1.1.32
   H2O + Phosphatidylethanolamine (dihexadecanoyl, n-C16:0) => 2-Acyl-sn-glycero-3-phosphoethanolamine (n-C16:0) + H+ + Hexadecanoate (n-C16:0)  (periplasm)

84. Phospholipase A1 (phosphatidylethanolamine, n-C16:1) (periplasm) (PLIPA1E161pp)
   H2O + Phosphatidylethanolamine (dihexadec-9enoyl, n-C16:1) => 2-Acyl-sn-glycero-3-phosphoethanolamine (n-C16:1) + H+ + Hexadecenoate (n-C16:1)  (periplasm)

85. Phospholipase A1 (phosphatidylethanolamine, n-C18:0) (periplasm) (PLIPA1E180pp), EC 3.1.1.32
   H2O + Phosphatidylethanolamine (dioctadecanoyl, n-C18:0) => 2-Acyl-sn-glycero-3-phosphoethanolamine (n-C18:0) + H+ + Octadecanoate (n-C18:0)  (periplasm)

86. Phospholipase A1 (phosphatidylethanolamine, n-C18:1) (periplasm) (PLIPA1E181pp)
   H2O + Phosphatidylethanolamine (dioctadec-11-enoyl, n-C18:1) => 2-Acyl-sn-glycero-3-phosphoethanolamine (n-C18:1) + H+ + Octadecenoate (n-C18:1)  (periplasm)

87. Phospholipase A2 (phosphatidate, n-C12:0) (periplasm) (PLIPA2A120pp), EC 3.1.1.4
   H2O + 1,2-didodecanoyl-sn-glycerol 3-phosphate => 1-dodecanoyl-sn-glycerol 3-phosphate + Dodecanoate (n-C12:0) + H+  (periplasm)

88. Lysophospholipase L1 (2-acylglycerophosphotidate, n-C12:0) (periplasm) (LPLIPAL1A120pp), EC 3.1.1.5
   1-dodecanoyl-sn-glycerol 3-phosphate + H2O => Dodecanoate (n-C12:0) + Glycerol 3-phosphate + H+  (periplasm)